Lactobacillus rhamnosus strain Lr073 (Tjmoutinho/Lactobacillus): Drug metabolism - cytochrome P450
Organism: Lacticaseibacillus rhamnosus
3 reactions and 3 genes.
The model file names no subsystems; reactions are grouped by the subsystem or pathway that their identifiers have in BiGG, VMH, KEGG or MetaCyc, so a group may be only a fragment of its pathway.

1. 4-hydroxy-5-phenyltetrahydro-1,3-oxazin-2-one:NAD+ oxidoreductase, EC 1.1.1.1
   NAD + 4-Hydroxy-5-phenyltetrahydro-1,3-oxazin-2-one <-> NADH + H+ + 5-Phenyl-1,3-oxazinane-2,4-dione  (cytosol)
   Genes: 47715__SBML_DOT[SBML_DOT__peg_._2777 or 47715__SBML_DOT[SBML_DOT__peg_._2778 or 47715__SBML_DOT[SBML_DOT__peg_._3435

2. alcophosphamide:NAD+ oxidoreductase, EC 1.1.1.1
   NADH + H+ + Aldophosphamide <-> NAD + Alcophosphamide  (cytosol)
   Genes: 47715__SBML_DOT[SBML_DOT__peg_._2777 or 47715__SBML_DOT[SBML_DOT__peg_._2778 or 47715__SBML_DOT[SBML_DOT__peg_._3435

3. 2-phenyl-1,3-propanediol monocarbamate:NAD+ oxidoreductase, EC 1.1.1.1
   NAD + 2-Phenyl-1,3-propanediol monocarbamate <-> NADH + H+ + 3-Carbamoyl-2-phenylpropionaldehyde  (cytosol)
   Genes: 47715__SBML_DOT[SBML_DOT__peg_._2777 or 47715__SBML_DOT[SBML_DOT__peg_._2778 or 47715__SBML_DOT[SBML_DOT__peg_._3435